One subsystem of Lactobacillus paracasei subsp. paracasei Lpp228 (Tjmoutinho/Lactobacillus), a genome-scale metabolic model of Lacticaseibacillus paracasei subsp. paracasei Lpp228: 3 reactions and 2 genes.
The model file names no subsystems; reactions are grouped by the subsystem or pathway that their identifiers have in BiGG, VMH, KEGG or MetaCyc, so a group may be only a fragment of its pathway.

- L-Glutamate <=> D-Glutamate in the cytosol. glutamate racemase (EC 5.1.1.3), encoded by 1256205_._3_._peg_._1459.
- ATP + D-Glutamate + UDP-N-acetylmuramoyl-L-alanine => ADP + Phosphate + H+ + UDP-N-acetylmuramoyl-L-alanyl-D-glutamate in the cytosol. UDP-N-acetylmuramoyl-L-alanine:D-glutamate ligase(ADP-forming) (EC 6.3.2.9), encoded by 1256205_._3_._peg_._1107.
- ATP + L-Alanine + UDP-MurNAc => ADP + Phosphate + H+ + UDP-N-acetylmuramoyl-L-alanine in the cytosol. UDP-N-acetylmuramate:L-alanine ligase (ADP-forming) (EC 6.3.2.8), no gene assigned.

Genes: 1256205_._3_._peg_._1107, 1256205_._3_._peg_._1459

Subsystem: D-Glutamine and D-glutamate metabolism